One subsystem of AGORA2 Escherichia coli HM46, a genome-scale metabolic model of Escherichia coli HM46, version 2.01: 6 reactions and 10 genes.

reaction | equation | compartment | EC | gene rule | PMID
GTP:alpha-D-glucose-1-phosphate guanylyltransferase | D-Glucose 1-phosphate + GTP + H+ => GDP-glucose + Diphosphate | cytosol | - | WP_000011612.1 or HM46_RS20720 or WP_001604840.1 or HM46_RS04330 | -
CDP-3,6-dideoxy-D-glucose 2-epimerase | CDP-3,6-dideoxy-D-glucose <=> CDP-3,6-dideoxy-D-mannose | cytosol | - | HM46_RS17475 or WP_001469384.1 | -
ADP:glucose-1-phosphate adenylyltransferase | ADP + D-Glucose 1-phosphate + H+ <=> ADP alpha-D-glucoside(2-) + phosphate | cytosol | - | WP_001090390.1 | -
Glucose-1-Phosphate Thymidylyltransferase | dTTP + D-Glucose 1-phosphate + H+ => dTDP-glucose(2-) + Diphosphate | cytosol | 2.7.7.24 | HM46_RS06635 | -
DTDPglucose 4, 6-Dehydratase | dTDP-glucose(2-) => dTDP-4-dehydro-6-deoxy-alpha-D-glucose(2-) + H2O | cytosol | 4.2.1.46 | - | -
ATP:D-ribose-5-phosphate 1-phosphotransferase | ATP + alpha-D-Ribose 5-phosphate <=> ADP + H+ + D-Ribose 1,5-bisphosphate | cytosol | - | HM46_RS08980 or WP_000068076.1 | -

Genes: WP_000011612.1, HM46_RS20720, WP_001604840.1, HM46_RS04330, HM46_RS17475, WP_001469384.1, WP_001090390.1, HM46_RS06635, HM46_RS08980, WP_000068076.1

Subsystem: Nucleotide sugar metabolism